One subsystem of KBase model GCF_000565175.1, a genome-scale metabolic model of Spiroplasma culicicola AES-1: 4 reactions and 4 genes.
The model file names no subsystems; reactions are grouped by the subsystem or pathway that their identifiers have in BiGG, VMH, KEGG or MetaCyc, so a group may be only a fragment of its pathway.

reaction | equation | compartment | EC | gene rule | PMID
propanoyl-CoA:formate C-propanoyltransferase | CoA + 2-Oxobutyrate ⇌ Formate + Propionyl-CoA | cytosol | 2.3.1.-, 2.3.1.54 | SCULI_RS04690 and SCULI_RS04695 | -
propanoyl-CoA:phosphate propanoyltransferase | Phosphate + Propionyl-CoA ⇌ CoA + Propionyl phosphate | cytosol | 2.3.1.-, 2.3.1.222, 2.3.1.8 | SCULI_RS04710 | -
ATP:propanoate phosphotransferase | ATP + Propionate ⇌ ADP + Propionyl phosphate | cytosol | 2.7.2.1, 2.7.2.15 | SCULI_RS04705 | -
1-aminocyclopropane-1-carboxylate aminohydrolase (isomerizing) | NH3 + 2-Oxobutyrate → H2O + 1-Aminocyclopropane-1-carboxylate | cytosol | 3.5.99.7, 4.1.99.4- | - | -

Genes: SCULI_RS04690, SCULI_RS04695, SCULI_RS04710, SCULI_RS04705

Subsystem: Propanoate metabolism